blankName (SysBioChalmers/Yarrowia_Multifactor): Transport, envelope
Organism: Yarrowia lipolytica CLIB122
21 reactions.

reaction | equation | compartment | EC | gene rule | PMID
1543: (1-3)-beta-D-glucan transport | (1-3)-beta-D-glucan [cell envelope] <=> (1-3)-beta-D-glucan [cytoplasm] | several | - | - | -
1684: choline transport | choline [cell envelope] <=> choline [cytoplasm] | several | - | - | -
1760: ergosterol transport | ergosterol [cytoplasm] <=> ergosterol [cell envelope] | several | - | - | -
2107: zymosterol transport | zymosterol [cell envelope] <=> zymosterol [cytoplasm] | several | - | - | -
3601: ATP transport, cytoplasm-cell envelope | ATP [cytoplasm] <=> ATP [cell envelope] | several | - | - | -
3602: ADP transport, cytoplasm-cell envelope | ADP [cytoplasm] <=> ADP [cell envelope] | several | - | - | -
3603: H+ transport, cytoplasm-cell envelope | H+_p+1 [cytoplasm] <=> H+_p+1 [cell envelope] | several | - | - | -
3604: H2O transport, cytoplasm-cell envelope | H2O [cytoplasm] <=> H2O [cell envelope] | several | - | - | -
3605: phosphate transport, cytoplasm-cell envelope | phosphate [cytoplasm] <=> phosphate [cell envelope] | several | - | - | -
3606: sn-glycero-3-phosphocholine transport, cell envelope-cytoplasm | sn-glycero-3-phosphocholine [cell envelope] <=> sn-glycero-3-phosphocholine [cytoplasm] | several | - | - | -
3607: 1-(sn-glycero-3-phospho)-1D-myo-inositol transport, cell envelope-cytoplasm | 1-(sn-glycero-3-phospho)-1D-myo-inositol [cell envelope] <=> 1-(sn-glycero-3-phospho)-1D-myo-inositol [cytoplasm] | several | - | - | -
3608: palmitate transport, cell envelope-cytoplasm | palmitate [cell envelope] <=> palmitate [cytoplasm] | several | - | - | -
3609: palmitoleate transport, cell envelope-cytoplasm | palmitoleate [cell envelope] <=> palmitoleate [cytoplasm] | several | - | - | -
3610: stearate transport, cell envelope-cytoplasm | stearate [cell envelope] <=> stearate [cytoplasm] | several | - | - | -
3611: oleate transport, cell envelope-cytoplasm | oleate [cell envelope] <=> oleate [cytoplasm] | several | - | - | -
3612: icosanoyl-CoA transport, cell envelope-cytoplasm | icosanoyl-CoA [cell envelope] <=> icosanoyl-CoA [cytoplasm] | several | - | - | -
3613: docosanoyl-CoA transport, cell envelope-cytoplasm | docosanoyl-CoA [cell envelope] <=> docosanoyl-CoA [cytoplasm] | several | - | - | -
3614: tetracosanoyl-CoA transport, cell envelope-cytoplasm | tetracosanoyl-CoA [cell envelope] <=> tetracosanoyl-CoA [cytoplasm] | several | - | - | -
3615: hexacosanoyl-CoA transport, cell envelope-cytoplasm | hexacosanoyl-CoA [cell envelope] <=> hexacosanoyl-CoA [cytoplasm] | several | - | - | -
3616g: 1-phosphatidyl-1D-myo-inositol 4,5-bisphosphate transport, cell envelope-cytoplasm | 1-phosphatidyl-1D-myo-inositol 4,5-bisphosphate [cell envelope] <=> 1-phosphatidyl-1D-myo-inositol 4,5-bisphosphate [cytoplasm] | several | - | - | -
3624g: 1-phosphatidyl-1D-myo-inositol 4-phosphate transport, cell envelope-cytoplasm | 1-phosphatidyl-1D-myo-inositol 4-phosphate [cell envelope] <=> 1-phosphatidyl-1D-myo-inositol 4-phosphate [cytoplasm] | several | - | - | -